Reactions with no subsystem in an organism or community that the file does not name (part 3 of 3)
Subsystem of Psychrobacter_sp_A19_bc63_testmultiplegenomes (TheMEMOLab/SalmonMicrobialGenomeAtlas_SMGA), a genome-scale metabolic model of an organism or community that the file does not name. It holds 354 reactions and 269 genes.

- H2O + NAD+ + Aminoacetaldehyde => 2 H+ + NADH + Glycine in the cytosol. aldehyde dehydrogenase aminoacetaldehyde NAD, encoded by Psychrobacter_sp._A19_bc63__testmultiplegenomes.RAST.CDS.2490 or Psychrobacter_sp._A19_bc63__testmultiplegenomes.RAST.CDS.1212 or Psychrobacter_sp._A19_bc63__testmultiplegenomes.RAST.CDS.1436 or Psychrobacter_sp._A19_bc63__testmultiplegenomes.RAST.CDS.3160.
- H2O + L glycinylglutamate <=> L-Glutamate + Glycine in the cytosol. methionyl aminopeptidase, encoded by Psychrobacter_sp._A19_bc63__testmultiplegenomes.RAST.CDS.492 or Psychrobacter_sp._A19_bc63__testmultiplegenomes.RAST.CDS.1465 or Psychrobacter_sp._A19_bc63__testmultiplegenomes.RAST.CDS.3597.
- ATP + L-Glutamate + 10-Formyltetrahydrofolate => H+ + ADP + Phosphate + 10-Formyltetrahydrofolyl L-glutamate in the cytosol. 10 Formyltetrahydrofolate L glutamate ligase ADP forming (EC 6.3.2.12, 6.3.2.17), encoded by Psychrobacter_sp._A19_bc63__testmultiplegenomes.RAST.CDS.550 and Psychrobacter_sp._A19_bc63__testmultiplegenomes.RAST.CDS.550.
- H+ + L-Glutamate + L-3-Cyanoalanine => H2O + CO2 + Gamma-Glutamyl-3-aminopropiononitrile in the cytosol. gamma glutamyltranspeptidase family protein (EC 2.3.2.2), encoded by Psychrobacter_sp._A19_bc63__testmultiplegenomes.RAST.CDS.1859 or Psychrobacter_sp._A19_bc63__testmultiplegenomes.RAST.CDS.1858.
- H2O + alaglu <=> L-Glutamate + L-Alanine in the cytosol. methionyl aminopeptidase, encoded by Psychrobacter_sp._A19_bc63__testmultiplegenomes.RAST.CDS.492 or Psychrobacter_sp._A19_bc63__testmultiplegenomes.RAST.CDS.1465 or Psychrobacter_sp._A19_bc63__testmultiplegenomes.RAST.CDS.3597.
- H2O + alaasp <=> L-Alanine + L-Aspartate in the cytosol. RXN0 6975c (EC 3.4.13.18), encoded by Psychrobacter_sp._A19_bc63__testmultiplegenomes.RAST.CDS.492 or Psychrobacter_sp._A19_bc63__testmultiplegenomes.RAST.CDS.1465 or Psychrobacter_sp._A19_bc63__testmultiplegenomes.RAST.CDS.3597.
- H2O + H+ + metala <=> L-Methionine + L-Alanine in the cytosol. methionyl aminopeptidase, encoded by Psychrobacter_sp._A19_bc63__testmultiplegenomes.RAST.CDS.492 or Psychrobacter_sp._A19_bc63__testmultiplegenomes.RAST.CDS.1465 or Psychrobacter_sp._A19_bc63__testmultiplegenomes.RAST.CDS.3597.
- H2O + alagln <=> L-Glutamine + L-Alanine in the cytosol. RXN0 6976c (EC 3.4.13.18), encoded by Psychrobacter_sp._A19_bc63__testmultiplegenomes.RAST.CDS.492 or Psychrobacter_sp._A19_bc63__testmultiplegenomes.RAST.CDS.1465 or Psychrobacter_sp._A19_bc63__testmultiplegenomes.RAST.CDS.3597.
- H2O + L-alanylglycine <=> L-Alanine + Glycine in the cytosol. RXN0 6977c (EC 3.4.13.18), encoded by Psychrobacter_sp._A19_bc63__testmultiplegenomes.RAST.CDS.492 or Psychrobacter_sp._A19_bc63__testmultiplegenomes.RAST.CDS.1465 or Psychrobacter_sp._A19_bc63__testmultiplegenomes.RAST.CDS.3597.
- H2O + L alaninylhistidine <=> L-Alanine + L-Histidine in the cytosol. RXN0 6978c (EC 3.4.13.18), encoded by Psychrobacter_sp._A19_bc63__testmultiplegenomes.RAST.CDS.492 or Psychrobacter_sp._A19_bc63__testmultiplegenomes.RAST.CDS.1465 or Psychrobacter_sp._A19_bc63__testmultiplegenomes.RAST.CDS.3597.
- H2O + L alaninylthreonine <=> L-Alanine + L-Threonine in the cytosol. methionyl aminopeptidase, encoded by Psychrobacter_sp._A19_bc63__testmultiplegenomes.RAST.CDS.492 or Psychrobacter_sp._A19_bc63__testmultiplegenomes.RAST.CDS.1465 or Psychrobacter_sp._A19_bc63__testmultiplegenomes.RAST.CDS.3597.
- H2O + L Glycinylmethionine <=> L-Methionine + Glycine in the cytosol. RXN0 6974c (EC 3.4.13.18), encoded by Psychrobacter_sp._A19_bc63__testmultiplegenomes.RAST.CDS.492 or Psychrobacter_sp._A19_bc63__testmultiplegenomes.RAST.CDS.1465 or Psychrobacter_sp._A19_bc63__testmultiplegenomes.RAST.CDS.3597.
- H2O + glyasp <=> L-Aspartate + Glycine in the cytosol. RXN0 6987c (EC 3.4.13.18), encoded by Psychrobacter_sp._A19_bc63__testmultiplegenomes.RAST.CDS.492 or Psychrobacter_sp._A19_bc63__testmultiplegenomes.RAST.CDS.1465 or Psychrobacter_sp._A19_bc63__testmultiplegenomes.RAST.CDS.3597.
- H2O + glyasn <=> L-Asparagine + Glycine in the cytosol. methionyl aminopeptidase, encoded by Psychrobacter_sp._A19_bc63__testmultiplegenomes.RAST.CDS.492 or Psychrobacter_sp._A19_bc63__testmultiplegenomes.RAST.CDS.1465 or Psychrobacter_sp._A19_bc63__testmultiplegenomes.RAST.CDS.3597.
- H2O + L glycinylglutamine <=> L-Glutamine + Glycine in the cytosol. RXN0 6983c (EC 3.4.13.18), encoded by Psychrobacter_sp._A19_bc63__testmultiplegenomes.RAST.CDS.492 or Psychrobacter_sp._A19_bc63__testmultiplegenomes.RAST.CDS.1465 or Psychrobacter_sp._A19_bc63__testmultiplegenomes.RAST.CDS.3597.
- H2O + glycys <=> Glycine + L-Cysteine in the cytosol. Gly Cys aminopeptidase (EC 3.4.11.2), encoded by Psychrobacter_sp._A19_bc63__testmultiplegenomes.RAST.CDS.492 or Psychrobacter_sp._A19_bc63__testmultiplegenomes.RAST.CDS.1465 or Psychrobacter_sp._A19_bc63__testmultiplegenomes.RAST.CDS.3597.
- H2O + Glycylleucine <=> Glycine + L-Leucine in the cytosol. Gly Leu aminopeptidase (EC 3.4.11.2), encoded by Psychrobacter_sp._A19_bc63__testmultiplegenomes.RAST.CDS.492 or Psychrobacter_sp._A19_bc63__testmultiplegenomes.RAST.CDS.1465 or Psychrobacter_sp._A19_bc63__testmultiplegenomes.RAST.CDS.3597.
- H2O + Glycylphenylalanine <=> Glycine + L-Phenylalanine in the cytosol. Gly Phe aminopeptidase (EC 3.4.11.2), encoded by Psychrobacter_sp._A19_bc63__testmultiplegenomes.RAST.CDS.492 or Psychrobacter_sp._A19_bc63__testmultiplegenomes.RAST.CDS.1465 or Psychrobacter_sp._A19_bc63__testmultiplegenomes.RAST.CDS.3597.
- H2O + glytyr <=> Glycine + L-Tyrosine in the cytosol. Gly Try aminopeptidase (EC 3.4.11.2), encoded by Psychrobacter_sp._A19_bc63__testmultiplegenomes.RAST.CDS.492 or Psychrobacter_sp._A19_bc63__testmultiplegenomes.RAST.CDS.1465 or Psychrobacter_sp._A19_bc63__testmultiplegenomes.RAST.CDS.3597.
- O2 + L-Phenylalanine + Tetrahydrobiopterin => L-Tyrosine + Tetrahydrobiopterin-4a-carbinolamine in the cytosol. L phenylalanine tetrahydrobiopterin oxygen oxidoreductase4 hydroxylating (EC 1.14.16.1), encoded by Psychrobacter_sp._A19_bc63__testmultiplegenomes.RAST.CDS.1835.
- Tetrahydrobiopterin-4a-carbinolamine <=> H2O + 6,7-Dihydrobiopterin in the cytosol. 4a hydroxytetrahydrobiopterin hydro lyase (EC 4.2.1.96), encoded by Psychrobacter_sp._A19_bc63__testmultiplegenomes.RAST.CDS.44 or Psychrobacter_sp._A19_bc63__testmultiplegenomes.RAST.CDS.1834.
- 2 H+ + 2 Reduced ferredoxin <=> Hydrogen + 2 Oxidized ferredoxin in the cytosol. hydrogen ferredoxin oxidoreductase (EC 1.12.7.2, 1.12.99.-), encoded by Psychrobacter_sp._A19_bc63__testmultiplegenomes.RAST.CDS.292 or Psychrobacter_sp._A19_bc63__testmultiplegenomes.RAST.CDS.2108 or Psychrobacter_sp._A19_bc63__testmultiplegenomes.RAST.CDS.2106.
- H+ + NADP+ + Reduced ferredoxin => NADPH + Oxidized ferredoxin in the cytosol. Ferredoxin NADP plus oxidoreductase (EC 1.18.1.2), encoded by Psychrobacter_sp._A19_bc63__testmultiplegenomes.RAST.CDS.1104 or Psychrobacter_sp._A19_bc63__testmultiplegenomes.RAST.CDS.708.
- NADP+ + prodthl <=> H+ + NADPH + prodslfd in the cytosol. protein dithiol NADP plus oxidoreductase (EC 1.8.1.8), encoded by Psychrobacter_sp._A19_bc63__testmultiplegenomes.RAST.CDS.230 or Psychrobacter_sp._A19_bc63__testmultiplegenomes.RAST.CDS.229.
- (R)-3-hydroxy-cis-dodec-5-enoyl-[acyl-carrier protein] <=> H2O + Trans-3-cis-5-dodecenoyl-[acyl-carrier protein] in the cytosol. 3 hydroxyacyl acyl carrier protein dehydratase n C12 1 (EC 4.2.1.61), encoded by Psychrobacter_sp._A19_bc63__testmultiplegenomes.RAST.CDS.2339.
- (R)-3-hydroxy-cis-myristol-7-eoyl-[acyl-carrier protein] <=> H2O + Trans-3-cis-7-myristoleoyl-[acyl-carrier protein] in the cytosol. 3 hydroxyacyl acyl carrier protein dehydratase n C14 1 (EC 4.2.1.61), encoded by Psychrobacter_sp._A19_bc63__testmultiplegenomes.RAST.CDS.2339.
- H2O + N-Acetyl-D-glucosamine(anhydrous)N-Acetylmuramyl-tripeptide <=> L-alanine-D-glutamate-meso-2,6-diaminoheptanedioate + N-Acetyl-D-glucosamine(anhydrous)N-Acetylmuramic acid in the cytosol. N Acetyl D glucosamineanhydrousN Acetylmuramyl tripeptide amidase periplasm, encoded by Psychrobacter_sp._A19_bc63__testmultiplegenomes.RAST.CDS.2769 or Psychrobacter_sp._A19_bc63__testmultiplegenomes.RAST.CDS.167.
- H2O + 1,6-anhydrous-N-Acetylmuramyl-tripeptide <=> L-alanine-D-glutamate-meso-2,6-diaminoheptanedioate + 1,6-anhydrous-N-Acetylmuramate in the cytosol. anhydrous N Acetylmuramyl tripeptide amidase, encoded by Psychrobacter_sp._A19_bc63__testmultiplegenomes.RAST.CDS.2769 or Psychrobacter_sp._A19_bc63__testmultiplegenomes.RAST.CDS.167.
- H2O + 1,6-anhydrous-N-Acetylmuramyl-tetrapeptide <=> 1,6-anhydrous-N-Acetylmuramate + L-alanine-D-glutamate-meso-2,6-diaminoheptanedioate-D-alanine in the cytosol. anhydrous N Acetylmuramyl tetrapeptide amidase, encoded by Psychrobacter_sp._A19_bc63__testmultiplegenomes.RAST.CDS.2769 or Psychrobacter_sp._A19_bc63__testmultiplegenomes.RAST.CDS.167.
- ATP + UDP-N-acetylmuramate + L-alanine-D-glutamate-meso-2,6-diaminoheptanedioate-D-alanine => H+ + ADP + Phosphate + UDP-N-acetylmuramoyl-L-alanyl-D-gamma-glutamyl-meso-2,6-diaminopimelate-D-alanine in the cytosol. UDP N acetylmuramate L alanyl gamma D glutamyl meso diaminopimelate D alanine ligase, encoded by Psychrobacter_sp._A19_bc63__testmultiplegenomes.RAST.CDS.3581 or Psychrobacter_sp._A19_bc63__testmultiplegenomes.RAST.CDS.3582.
- H2O + UDP-N-acetylmuramoyl-L-alanyl-D-gamma-glutamyl-meso-2,6-diaminopimelate-D-alanine <=> D-Alanine + UDP-N-acetylmuramoyl-L-alanyl-D-gamma-glutamyl-meso-2,6-diaminopimelate in the cytosol. UDP N acetylmuramoyl L alanyl D gamma glutamyl meso 2 6 diaminopimelate D alanine L D carboxypeptidase, encoded by Psychrobacter_sp._A19_bc63__testmultiplegenomes.RAST.CDS.2071.
- H2O + Two disacharide linked murein units, pentapeptide crosslinked tetrapeptide (A2pm->D-ala) (middle of chain) <=> D-Alanine + Two disacharide linked murein units, tetrapeptide corsslinked tetrapeptide (A2pm->D-ala) (middle of chain) in the cytosol. murein D D carboxypeptidase murein5px4p periplasm (EC 3.4.16.4), encoded by Psychrobacter_sp._A19_bc63__testmultiplegenomes.RAST.CDS.483 or Psychrobacter_sp._A19_bc63__testmultiplegenomes.RAST.CDS.2451.
- H2O + Two linked disacharide pentapeptide and tetrapeptide murein units (uncrosslinked, middle of chain) <=> D-Alanine + Two linked disacharide tetrapeptide murein units (uncrosslinked, middle of chain) in the cytosol. murein D D carboxypeptidase murein5p4p periplasm (EC 3.4.16.4), encoded by Psychrobacter_sp._A19_bc63__testmultiplegenomes.RAST.CDS.483 or Psychrobacter_sp._A19_bc63__testmultiplegenomes.RAST.CDS.2451.
- ATP + H2O + 1,6-anhydrous-N-Acetylmuramate => ADP + N-acetylmuramate 6-phosphate in the cytosol. 1 6 anhydrous N Acetylmuramate kinase, encoded by Psychrobacter_sp._A19_bc63__testmultiplegenomes.RAST.CDS.3079.
- H2O + NAD+ + 5-amino-1-(5-phospho-D-ribosyl)imidazole <=> 4 H+ + NADH + 2 Formate + 4-Amino-2-methyl-5-phosphomethylpyrimidine in the cytosol. 4 amino 2 methyl 5 phosphomethylpyrimidine synthetase, encoded by Psychrobacter_sp._A19_bc63__testmultiplegenomes.RAST.CDS.3660 or Psychrobacter_sp._A19_bc63__testmultiplegenomes.RAST.CDS.3659.
- H2O + P1,P5-Bis(5'-adenosyl) pentaphosphate <=> ATP + ADP in the cytosol. P1 P5 bis5 adenosylpentaphosphate nucleotidohydrolase ATP forming (EC 3.6.1.61), encoded by Psychrobacter_sp._A19_bc63__testmultiplegenomes.RAST.CDS.1541.
- NADP+ + L-Allo-threonine <=> H+ + NADPH + L-2-Amino-3-oxobutanoate in the cytosol. L allo threonine dehydrogenase, encoded by Psychrobacter_sp._A19_bc63__testmultiplegenomes.RAST.CDS.3071.
- ATP + 1,2-Diacyl-sn-glycerol (didodecanoyl, n-C12:0) => ADP + 1,2-didodecanoyl-sn-glycerol 3-phosphate in the cytosol. diacylglycerol kinase n C12 0 (EC 2.7.1.107), encoded by Psychrobacter_sp._A19_bc63__testmultiplegenomes.RAST.CDS.800.
- CTP + 1,2-didodecanoyl-sn-glycerol 3-phosphate => H+ + Diphosphate + CDP-1,2-didodecanoylglycerol in the cytosol. CDP diacylglycerol synthetase n C12 0 (EC 2.7.7.41), encoded by Psychrobacter_sp._A19_bc63__testmultiplegenomes.RAST.CDS.730 or Psychrobacter_sp._A19_bc63__testmultiplegenomes.RAST.CDS.2344.
- ATP + 1,2-Diacyl-sn-glycerol (ditetradecanoyl, n-C14:0) => ADP + 1,2-ditetradecanoyl-sn-glycerol 3-phosphate in the cytosol. diacylglycerol kinase n C14 0 (EC 2.7.1.107), encoded by Psychrobacter_sp._A19_bc63__testmultiplegenomes.RAST.CDS.800.
- ATP + 1,2-Diacyl-sn-glycerol (ditetradec-7-enoyl, n-C14:1) => ADP + 1,2-ditetradec-7-enoyl-sn-glycerol 3-phosphate in the cytosol. diacylglycerol kinase n C14 1 (EC 2.7.1.107), encoded by Psychrobacter_sp._A19_bc63__testmultiplegenomes.RAST.CDS.800.
- CTP + 1,2-ditetradec-7-enoyl-sn-glycerol 3-phosphate => H+ + Diphosphate + CDP-1,2-ditetradec-7-enoylglycerol in the cytosol. CDP diacylglycerol synthetase n C14 1 (EC 2.7.7.41), encoded by Psychrobacter_sp._A19_bc63__testmultiplegenomes.RAST.CDS.730 or Psychrobacter_sp._A19_bc63__testmultiplegenomes.RAST.CDS.2344.
- H2O + 1,2-ditetradec-7-enoyl-sn-glycerol 3-phosphate => H+ + Tetradecenoate (n-C14:1) + 2-tetradec-7-enoyl-sn-glycerol 3-phosphate in the cytosol. Phospholipase A1 phosphatidate n C14 1 periplasm (EC 3.1.1.32), encoded by Psychrobacter_sp._A19_bc63__testmultiplegenomes.RAST.CDS.231.
- H2O + 2-tetradec-7-enoyl-sn-glycerol 3-phosphate => 2 H+ + Glycerol 3-phosphate + Tetradecenoate (n-C14:1) in the cytosol. Lysophospholipase L2 2 acylglycerophosphotidate n C14 1 (EC 3.1.1.5), encoded by Psychrobacter_sp._A19_bc63__testmultiplegenomes.RAST.CDS.2415 or Psychrobacter_sp._A19_bc63__testmultiplegenomes.RAST.CDS.857.
- H2O + 1,2-ditetradec-7-enoyl-sn-glycerol 3-phosphate => H+ + Tetradecenoate (n-C14:1) + 1-tetradec-7-enoyl-sn-glycerol 3-phosphate in the cytosol. Phospholipase A2 phosphatidate n C14 1 periplasm (EC 3.1.1.4), encoded by Psychrobacter_sp._A19_bc63__testmultiplegenomes.RAST.CDS.231.
- ATP + 1,2-Diacyl-sn-glycerol (dihexadecanoyl, n-C16:0) => ADP + 1,2-dihexadecanoyl-sn-glycerol 3-phosphate in the cytosol. diacylglycerol kinase n C16 0 (EC 2.7.1.107), encoded by Psychrobacter_sp._A19_bc63__testmultiplegenomes.RAST.CDS.800.
- CTP + 1,2-dihexadecanoyl-sn-glycerol 3-phosphate => H+ + Diphosphate + CDP-1,2-dihexadecanoylglycerol in the cytosol. CDP diacylglycerol synthetase n C16 0 (EC 2.7.7.41), encoded by Psychrobacter_sp._A19_bc63__testmultiplegenomes.RAST.CDS.730 or Psychrobacter_sp._A19_bc63__testmultiplegenomes.RAST.CDS.2344.
- ATP + 1,2-Diacyl-sn-glycerol (dihexadec-9-enoyl, n-C16:1) => ADP + 1,2-dihexadec-9-enoyl-sn-glycerol 3-phosphate in the cytosol. diacylglycerol kinase n C16 1 (EC 2.7.1.107), encoded by Psychrobacter_sp._A19_bc63__testmultiplegenomes.RAST.CDS.800.
- CTP + 1,2-dihexadec-9-enoyl-sn-glycerol 3-phosphate => H+ + Diphosphate + CDP-1,2-dihexadec-9-enoylglycerol in the cytosol. CDP diacylglycerol synthetase n C16 1 (EC 2.7.7.41), encoded by Psychrobacter_sp._A19_bc63__testmultiplegenomes.RAST.CDS.730 or Psychrobacter_sp._A19_bc63__testmultiplegenomes.RAST.CDS.2344.
- ATP + 1,2-Diacyl-sn-glycerol (dioctadecanoyl, n-C18:0) => ADP + 1,2-dioctadecanoyl-sn-glycerol 3-phosphate in the cytosol. diacylglycerol kinase n C18 0 (EC 2.7.1.107), encoded by Psychrobacter_sp._A19_bc63__testmultiplegenomes.RAST.CDS.800.
- CTP + 1,2-dioctadecanoyl-sn-glycerol 3-phosphate => H+ + Diphosphate + CDP-1,2-dioctadecanoylglycerol in the cytosol. CDP diacylglycerol synthetase n C18 0 (EC 2.7.7.41), encoded by Psychrobacter_sp._A19_bc63__testmultiplegenomes.RAST.CDS.730 or Psychrobacter_sp._A19_bc63__testmultiplegenomes.RAST.CDS.2344.
- H2O + Tetradecenoyl-CoA;(2E)-Tetradecenoyl-CoA => 2 H+ + CoA + Tetradecenoate (n-C14:1) in the cytosol. fatty acid CoA thioesterase tetradecenoate, encoded by Psychrobacter_sp._A19_bc63__testmultiplegenomes.RAST.CDS.3100.
- 2 Iron (Fe3+) + FADH2 => 3 H+ + 2 Fe2+ + FAD in the cytosol. FeIII reduction, encoded by unknown gene.
- Enterochelin + Iron (Fe3+) => Fe-enterobactin in the extracellular space. enterobactin FeIII binding spontaneous, encoded by unknown gene.
- H2O + gppppg <=> 2 GDP in the cytosol. Gp4G hydrolase, encoded by Psychrobacter_sp._A19_bc63__testmultiplegenomes.RAST.CDS.1541.
- ATP + Heptosyl-heptosyl-kdo2-lipidA => 4 H+ + ADP + Phospho-heptosyl-heptosyl-kdo2-lipidA in the cytosol. LPS heptose kinase I LPS core synthesis, encoded by unknown gene.
- ADP-L-glycero-D-manno-heptose + Phospho-heptosyl-heptosyl-kdo2-lipidA => ADP + Heptosyl-phospho-heptosyl-heptosyl-kdo2-lipidA in the cytosol. heptosyltransferase III LPS core synthesis, encoded by unknown gene.
- ATP + Heptosyl-phospho-heptosyl-heptosyl-kdo2-lipidA => H+ + ADP + Phospho-heptosyl-phospho-heptosyl-heptosyl-kdo2-lipidA in the cytosol. LPS heptose kinase II LPS core synthesis, encoded by unknown gene.
- CMP-3-deoxy-D-manno-octulosonate + Phospho-heptosyl-phospho-heptosyl-heptosyl-kdo2-lipidA => H+ + CMP + Kdo-phospho-heptosyl-phospho-heptosyl-heptosyl-kdo2-lipidA in the cytosol. 3 deoxy D manno octulosonic acid transferase III LPS core biosynthesis, encoded by unknown gene.
- 4 H+ + DTDP-L-rhamnose + Kdo-phospho-heptosyl-phospho-heptosyl-heptosyl-kdo2-lipidA => DTDP + Inner core oligosaccharide lipid A (E coli) in the cytosol. rhamnosyltransferase I LPS core biosynthesis, encoded by unknown gene.
- UDPglucose + Inner core oligosaccharide lipid A (E coli) => 4 H+ + UDP + Glucosyl-inner core oligosaccharide lipid A in the cytosol. glucosyltransferase I LPS core synthesis, encoded by unknown gene.
- UDPglucose + Glucosyl-inner core oligosaccharide lipid A => UDP + Galactosyl-glucosyl-inner core oligosaccharide lipid A in the cytosol. galactosyltransferase I LPS core synthesis, encoded by unknown gene.
- UDPglucose + Galactosyl-glucosyl-inner core oligosaccharide lipid A => UDP + Glucosyl-galactosyl-glucosyl-inner core oligosaccharide lipid A in the cytosol. glucosyltransferase II LPS core synthesis, encoded by unknown gene.
- UDPglucose + Glucosyl-galactosyl-glucosyl-inner core oligosaccharide lipid A => UDP + Glucosyl-glucosyl-galactosyl-glucosyl-inner core oligosaccharide lipid A in the cytosol. glucosyltransferase III LPS core synthesis, encoded by unknown gene.
- ADP-L-glycero-D-manno-heptose + Glucosyl-glucosyl-galactosyl-glucosyl-inner core oligosaccharide lipid A => ADP + Core oligosaccharide lipid A in the cytosol. heptosyltransferase IV LPS core synthesis, encoded by unknown gene.
- L-Lactate + Ubiquinone-8 => Pyruvate + Ubiquinol-8 in the cytosol. lactate oxidation (EC 1.1.2.3), encoded by Psychrobacter_sp._A19_bc63__testmultiplegenomes.RAST.CDS.1680 or Psychrobacter_sp._A19_bc63__testmultiplegenomes.RAST.CDS.2554 or Psychrobacter_sp._A19_bc63__testmultiplegenomes.RAST.CDS.1681.
- H2O + Three disacharide linked murein units (tetrapeptide crosslinked tetrapeptide (A2pm->D-ala) & tetrapeptide corsslinked tetrapeptide (A2pm->D-ala)) (middle of chain) <=> Three disacharide linked murein units (tetrapeptide crosslinked tetrapeptide (A2pm->D-ala), one uncrosslinked tetrapaptide) (middle of chain) in the cytosol. murein D D endopeptidase murein4px4px4p periplasm, encoded by Psychrobacter_sp._A19_bc63__testmultiplegenomes.RAST.CDS.483 or Psychrobacter_sp._A19_bc63__testmultiplegenomes.RAST.CDS.2451.
- H2O + DTTP => 2 H+ + Diphosphate + DTMP in the cytosol. RXN0 5107c (EC 3.6.1.-), encoded by Psychrobacter_sp._A19_bc63__testmultiplegenomes.RAST.CDS.18.
- 3'-Phosphoadenylyl sulfate + grxr <=> H+ + Sulfite + Adenosine 3',5'-bisphosphate + grxo in the cytosol. phosphoadenylyl sulfate reductase glutaredoxin (EC 1.8.4.8), encoded by Psychrobacter_sp._A19_bc63__testmultiplegenomes.RAST.CDS.999.
- GDP + grxr <=> H2O + DGDP + grxo in the cytosol. ribonucleoside diphosphate reductase GDP glutaredoxin, encoded by Psychrobacter_sp._A19_bc63__testmultiplegenomes.RAST.CDS.999.
- UDP + grxr <=> H2O + DUDP + grxo in the cytosol. ribonucleoside diphosphate reductase UDP glutaredoxin, encoded by Psychrobacter_sp._A19_bc63__testmultiplegenomes.RAST.CDS.999.
- ATP + Phosphate <=> ADP + Diphosphate in the cytosol. polyphosphate kinase (EC 2.7.4.1), encoded by Psychrobacter_sp._A19_bc63__testmultiplegenomes.RAST.CDS.2549 or Psychrobacter_sp._A19_bc63__testmultiplegenomes.RAST.CDS.2550.
- H+ + GMP + DATP <=> GDP + DADP in the cytosol. Guanylate kinase, encoded by Psychrobacter_sp._A19_bc63__testmultiplegenomes.RAST.CDS.2719.
- NAD+ + DTTP => H+ + NADP+ + DTDP in the cytosol. NAD kinase dTTP (EC 2.7.1.23), encoded by Psychrobacter_sp._A19_bc63__testmultiplegenomes.RAST.CDS.2248.
- FADH2 + Ubiquinone-8 => H+ + FAD + Ubiquinol-8 in the cytosol. succinate dehyrdogenase, encoded by Psychrobacter_sp._A19_bc63__testmultiplegenomes.RAST.CDS.3687 or Psychrobacter_sp._A19_bc63__testmultiplegenomes.RAST.CDS.3688.
- ATP + 12dihdglyc <=> ADP + pai17 in the cytosol. isoheptadecanoyl Diacylglycerol kinase (EC 2.7.1.107), encoded by Psychrobacter_sp._A19_bc63__testmultiplegenomes.RAST.CDS.800.
- CTP + pai17 => H+ + Diphosphate + cdpdihpdecg in the cytosol. isoheptadecanoyl phosphatidate cytidylyltransferase (EC 2.7.7.41), encoded by Psychrobacter_sp._A19_bc63__testmultiplegenomes.RAST.CDS.730 or Psychrobacter_sp._A19_bc63__testmultiplegenomes.RAST.CDS.2344.
- ATP + 12daihdglyc <=> ADP + paai17 in the cytosol. anteisoheptadecanoyl Diacylglycerol kinase (EC 2.7.1.107), encoded by Psychrobacter_sp._A19_bc63__testmultiplegenomes.RAST.CDS.800.
- CTP + paai17 => H+ + Diphosphate + cdpdaihpdecg in the cytosol. anteisoheptadecanoyl phosphatidate cytidylyltransferase (EC 2.7.7.41), encoded by Psychrobacter_sp._A19_bc63__testmultiplegenomes.RAST.CDS.730 or Psychrobacter_sp._A19_bc63__testmultiplegenomes.RAST.CDS.2344.
- ATP + 12ditdglyc <=> ADP + pai14 in the cytosol. isotetradecanoyl Diacylglycerol kinase (EC 2.7.1.107), encoded by Psychrobacter_sp._A19_bc63__testmultiplegenomes.RAST.CDS.800.
- CTP + pai14 => H+ + Diphosphate + cdpditdecg in the cytosol. isotetradecanoyl phosphatidate cytidylyltransferase (EC 2.7.7.41), encoded by Psychrobacter_sp._A19_bc63__testmultiplegenomes.RAST.CDS.730 or Psychrobacter_sp._A19_bc63__testmultiplegenomes.RAST.CDS.2344.
- ATP + 12dipdglyc <=> ADP + pai15 in the cytosol. isopentadecanoyl Diacylglycerol kinase (EC 2.7.1.107), encoded by Psychrobacter_sp._A19_bc63__testmultiplegenomes.RAST.CDS.800.
- CTP + pai15 => H+ + Diphosphate + cdpdipdecg in the cytosol. isopentadecanoyl phosphatidate cytidylyltransferase (EC 2.7.7.41), encoded by Psychrobacter_sp._A19_bc63__testmultiplegenomes.RAST.CDS.2344 or Psychrobacter_sp._A19_bc63__testmultiplegenomes.RAST.CDS.730.
- ATP + 12daipdglyc <=> ADP + paai15 in the cytosol. anteisopentadecanoyl Diacylglycerol kinase (EC 2.7.1.107), encoded by Psychrobacter_sp._A19_bc63__testmultiplegenomes.RAST.CDS.800.
- CTP + paai15 => H+ + Diphosphate + cdpdaipdecg in the cytosol. anteisopentadecanoyl phosphatidate cytidylyltransferase (EC 2.7.7.41), encoded by Psychrobacter_sp._A19_bc63__testmultiplegenomes.RAST.CDS.730 or Psychrobacter_sp._A19_bc63__testmultiplegenomes.RAST.CDS.2344.
- ATP + 12dixdglyc => ADP + pai16 in the cytosol. isohexadecanoyl Diacylglycerol kinase (EC 2.7.1.107), encoded by Psychrobacter_sp._A19_bc63__testmultiplegenomes.RAST.CDS.800.
- CTP + pai16 => H+ + Diphosphate + cdpdihdecg in the cytosol. isohexadecanoyl phosphatidate cytidylyltransferase (EC 2.7.7.41), encoded by Psychrobacter_sp._A19_bc63__testmultiplegenomes.RAST.CDS.2344 or Psychrobacter_sp._A19_bc63__testmultiplegenomes.RAST.CDS.730.
- NAD+ + O-Phospho-4-hydroxy-L-threonine => CO2 + NADH + 3a2opp in the cytosol. 4 phosphonooxythreonine NAD oxidoreductase (EC 1.1.1.262), encoded by Psychrobacter_sp._A19_bc63__testmultiplegenomes.RAST.CDS.1537.
- 2 Nitric oxide + Hydroquinone <=> H2O + qn + Nitrous oxide in the cytosol. Nitrous oxide acceptor oxidoreductase NO forming (EC 1.7.99.7), encoded by Psychrobacter_sp._A19_bc63__testmultiplegenomes.RAST.CDS.2427 or Psychrobacter_sp._A19_bc63__testmultiplegenomes.RAST.CDS.2429 or Psychrobacter_sp._A19_bc63__testmultiplegenomes.RAST.CDS.2428.
- S-Adenosyl-L-methionine + thglu => H+ + S-Adenosyl-L-homocysteine + 5mthglu in the cytosol. Methyltransferase (EC 2.1.1.-), encoded by Psychrobacter_sp._A19_bc63__testmultiplegenomes.RAST.CDS.3382 or Psychrobacter_sp._A19_bc63__testmultiplegenomes.RAST.CDS.3381.
- Isopentenyl diphosphate + All-trans-Heptaprenyl diphosphate => H+ + Diphosphate + All-trans-Octaprenyl diphosphate in the cytosol. R05611 (EC 2.5.1.-), encoded by unknown gene.
- H2O + Glycylproline => Glycine + L-Proline in the cytosol. methionyl aminopeptidase, encoded by Psychrobacter_sp._A19_bc63__testmultiplegenomes.RAST.CDS.492 or Psychrobacter_sp._A19_bc63__testmultiplegenomes.RAST.CDS.1465 or Psychrobacter_sp._A19_bc63__testmultiplegenomes.RAST.CDS.3597.
- L-Proline + Ubiquinone-8 => H+ + 1-Pyrroline-5-carboxylate + Ubiquinol-8 in the cytosol. proline oxidase (EC 1.5.1.2), encoded by Psychrobacter_sp._A19_bc63__testmultiplegenomes.RAST.CDS.1981 or Psychrobacter_sp._A19_bc63__testmultiplegenomes.RAST.CDS.1982 or Psychrobacter_sp._A19_bc63__testmultiplegenomes.RAST.CDS.1980.
- H2O + L alaninylleucine => L-Alanine + L-Leucine in the cytosol. RXN0 6979c (EC 3.4.13.18), encoded by Psychrobacter_sp._A19_bc63__testmultiplegenomes.RAST.CDS.492 or Psychrobacter_sp._A19_bc63__testmultiplegenomes.RAST.CDS.1465 or Psychrobacter_sp._A19_bc63__testmultiplegenomes.RAST.CDS.3597.
- => proteinsynth in the cytosol. Protein biosynthesis, encoded by (Psychrobacter_sp._A19_bc63__testmultiplegenomes.RAST.CDS.596 and Psychrobacter_sp._A19_bc63__testmultiplegenomes.RAST.CDS.2800 and Psychrobacter_sp._A19_bc63__testmultiplegenomes.RAST.CDS.2799 and Psychrobacter_sp._A19_bc63__testmultiplegenomes.RAST.CDS.581 and Psychrobacter_sp._A19_bc63__testmultiplegenomes.RAST.CDS.597 and (Psychrobacter_sp._A19_bc63__testmultiplegenomes.RAST.CDS.2903 or Psychrobacter_sp._A19_bc63__testmultiplegenomes.RAST.CDS.2904 or Psychrobacter_sp._A19_bc63__testmultiplegenomes.RAST.CDS.2905) and Psychrobacter_sp._A19_bc63__testmultiplegenomes.RAST.CDS.2974 and Psychrobacter_sp._A19_bc63__testmultiplegenomes.RAST.CDS.1622 and Psychrobacter_sp._A19_bc63__testmultiplegenomes.RAST.CDS.414 and Psychrobacter_sp._A19_bc63__testmultiplegenomes.RAST.CDS.578 and Psychrobacter_sp._A19_bc63__testmultiplegenomes.RAST.CDS.591 and (Psychrobacter_sp._A19_bc63__testmultiplegenomes.RAST.CDS.3418 or Psychrobacter_sp._A19_bc63__testmultiplegenomes.RAST.CDS.3417) and Psychrobacter_sp._A19_bc63__testmultiplegenomes.RAST.CDS.3206 and Psychrobacter_sp._A19_bc63__testmultiplegenomes.RAST.CDS.2456 and (Psychrobacter_sp._A19_bc63__testmultiplegenomes.RAST.CDS.2242 or Psychrobacter_sp._A19_bc63__testmultiplegenomes.RAST.CDS.2243 or Psychrobacter_sp._A19_bc63__testmultiplegenomes.RAST.CDS.2241) and Psychrobacter_sp._A19_bc63__testmultiplegenomes.RAST.CDS.584 and Psychrobacter_sp._A19_bc63__testmultiplegenomes.RAST.CDS.2965 and Psychrobacter_sp._A19_bc63__testmultiplegenomes.RAST.CDS.3043 and Psychrobacter_sp._A19_bc63__testmultiplegenomes.RAST.CDS.983 and Psychrobacter_sp._A19_bc63__testmultiplegenomes.RAST.CDS.575 and Psychrobacter_sp._A19_bc63__testmultiplegenomes.RAST.CDS.589 and Psychrobacter_sp._A19_bc63__testmultiplegenomes.RAST.CDS.574 and (Psychrobacter_sp._A19_bc63__testmultiplegenomes.RAST.CDS.3078 or Psychrobacter_sp._A19_bc63__testmultiplegenomes.RAST.CDS.3077) and Psychrobacter_sp._A19_bc63__testmultiplegenomes.RAST.CDS.3124 and Psychrobacter_sp._A19_bc63__testmultiplegenomes.RAST.CDS.576 and Psychrobacter_sp._A19_bc63__testmultiplegenomes.RAST.CDS.979 and Psychrobacter_sp._A19_bc63__testmultiplegenomes.RAST.CDS.1135 and Psychrobacter_sp._A19_bc63__testmultiplegenomes.RAST.CDS.590 and Psychrobacter_sp._A19_bc63__testmultiplegenomes.RAST.CDS.192 and Psychrobacter_sp._A19_bc63__testmultiplegenomes.RAST.CDS.562 and Psychrobacter_sp._A19_bc63__testmultiplegenomes.RAST.CDS.978 and Psychrobacter_sp._A19_bc63__testmultiplegenomes.RAST.CDS.587 and Psychrobacter_sp._A19_bc63__testmultiplegenomes.RAST.CDS.1418 and Psychrobacter_sp._A19_bc63__testmultiplegenomes.RAST.CDS.987 and (Psychrobacter_sp._A19_bc63__testmultiplegenomes.RAST.CDS.679 or Psychrobacter_sp._A19_bc63__testmultiplegenomes.RAST.CDS.678 or Psychrobacter_sp._A19_bc63__testmultiplegenomes.RAST.CDS.680) and Psychrobacter_sp._A19_bc63__testmultiplegenomes.RAST.CDS.2966 and Psychrobacter_sp._A19_bc63__testmultiplegenomes.RAST.CDS.592 and Psychrobacter_sp._A19_bc63__testmultiplegenomes.RAST.CDS.583 and Psychrobacter_sp._A19_bc63__testmultiplegenomes.RAST.CDS.1136 and Psychrobacter_sp._A19_bc63__testmultiplegenomes.RAST.CDS.598 and Psychrobacter_sp._A19_bc63__testmultiplegenomes.RAST.CDS.582 and Psychrobacter_sp._A19_bc63__testmultiplegenomes.RAST.CDS.563 and Psychrobacter_sp._A19_bc63__testmultiplegenomes.RAST.CDS.604 and Psychrobacter_sp._A19_bc63__testmultiplegenomes.RAST.CDS.1057 and Psychrobacter_sp._A19_bc63__testmultiplegenomes.RAST.CDS.2502 and Psychrobacter_sp._A19_bc63__testmultiplegenomes.RAST.CDS.588 and Psychrobacter_sp._A19_bc63__testmultiplegenomes.RAST.CDS.428 and (Psychrobacter_sp._A19_bc63__testmultiplegenomes.RAST.CDS.1910 or Psychrobacter_sp._A19_bc63__testmultiplegenomes.RAST.CDS.1909) and Psychrobacter_sp._A19_bc63__testmultiplegenomes.RAST.CDS.595 and (Psychrobacter_sp._A19_bc63__testmultiplegenomes.RAST.CDS.3295 or Psychrobacter_sp._A19_bc63__testmultiplegenomes.RAST.CDS.3296) and Psychrobacter_sp._A19_bc63__testmultiplegenomes.RAST.CDS.2999 and Psychrobacter_sp._A19_bc63__testmultiplegenomes.RAST.CDS.3210 and Psychrobacter_sp._A19_bc63__testmultiplegenomes.RAST.CDS.2973 and Psychrobacter_sp._A19_bc63__testmultiplegenomes.RAST.CDS.2704 and (Psychrobacter_sp._A19_bc63__testmultiplegenomes.RAST.CDS.3508 or Psychrobacter_sp._A19_bc63__testmultiplegenomes.RAST.CDS.3507 or Psychrobacter_sp._A19_bc63__testmultiplegenomes.RAST.CDS.3509) and Psychrobacter_sp._A19_bc63__testmultiplegenomes.RAST.CDS.573 and Psychrobacter_sp._A19_bc63__testmultiplegenomes.RAST.CDS.2703 and Psychrobacter_sp._A19_bc63__testmultiplegenomes.RAST.CDS.3123 and Psychrobacter_sp._A19_bc63__testmultiplegenomes.RAST.CDS.3522 and Psychrobacter_sp._A19_bc63__testmultiplegenomes.RAST.CDS.3125 and Psychrobacter_sp._A19_bc63__testmultiplegenomes.RAST.CDS.580 and Psychrobacter_sp._A19_bc63__testmultiplegenomes.RAST.CDS.2279 and Psychrobacter_sp._A19_bc63__testmultiplegenomes.RAST.CDS.585 and Psychrobacter_sp._A19_bc63__testmultiplegenomes.RAST.CDS.586 and Psychrobacter_sp._A19_bc63__testmultiplegenomes.RAST.CDS.3634 and Psychrobacter_sp._A19_bc63__testmultiplegenomes.RAST.CDS.577 and Psychrobacter_sp._A19_bc63__testmultiplegenomes.RAST.CDS.572 and Psychrobacter_sp._A19_bc63__testmultiplegenomes.RAST.CDS.579 and Psychrobacter_sp._A19_bc63__testmultiplegenomes.RAST.CDS.1137 and Psychrobacter_sp._A19_bc63__testmultiplegenomes.RAST.CDS.561 and Psychrobacter_sp._A19_bc63__testmultiplegenomes.RAST.CDS.600 and Psychrobacter_sp._A19_bc63__testmultiplegenomes.RAST.CDS.988) or Psychrobacter_sp._A19_bc63__testmultiplegenomes.RAST.CDS.107 or Psychrobacter_sp._A19_bc63__testmultiplegenomes.RAST.CDS.118 or Psychrobacter_sp._A19_bc63__testmultiplegenomes.RAST.CDS.2967 or Psychrobacter_sp._A19_bc63__testmultiplegenomes.RAST.CDS.2964.
- => dnarep in the cytosol. DNA replication, encoded by (Psychrobacter_sp._A19_bc63__testmultiplegenomes.RAST.CDS.2078 or Psychrobacter_sp._A19_bc63__testmultiplegenomes.RAST.CDS.2077) or (Psychrobacter_sp._A19_bc63__testmultiplegenomes.RAST.CDS.357 and (Psychrobacter_sp._A19_bc63__testmultiplegenomes.RAST.CDS.3524 or Psychrobacter_sp._A19_bc63__testmultiplegenomes.RAST.CDS.3523) and (Psychrobacter_sp._A19_bc63__testmultiplegenomes.RAST.CDS.1861 or Psychrobacter_sp._A19_bc63__testmultiplegenomes.RAST.CDS.1860 or Psychrobacter_sp._A19_bc63__testmultiplegenomes.RAST.CDS.1862) and (Psychrobacter_sp._A19_bc63__testmultiplegenomes.RAST.CDS.2413 or Psychrobacter_sp._A19_bc63__testmultiplegenomes.RAST.CDS.2412) and Psychrobacter_sp._A19_bc63__testmultiplegenomes.RAST.CDS.981 and Psychrobacter_sp._A19_bc63__testmultiplegenomes.RAST.CDS.982 and (Psychrobacter_sp._A19_bc63__testmultiplegenomes.RAST.CDS.2724 or Psychrobacter_sp._A19_bc63__testmultiplegenomes.RAST.CDS.2725) and Psychrobacter_sp._A19_bc63__testmultiplegenomes.RAST.CDS.1183 and Psychrobacter_sp._A19_bc63__testmultiplegenomes.RAST.CDS.676 and (Psychrobacter_sp._A19_bc63__testmultiplegenomes.RAST.CDS.2573 or Psychrobacter_sp._A19_bc63__testmultiplegenomes.RAST.CDS.2572) and Psychrobacter_sp._A19_bc63__testmultiplegenomes.RAST.CDS.1625 and (Psychrobacter_sp._A19_bc63__testmultiplegenomes.RAST.CDS.2660 or Psychrobacter_sp._A19_bc63__testmultiplegenomes.RAST.CDS.2661 or Psychrobacter_sp._A19_bc63__testmultiplegenomes.RAST.CDS.1237) and Psychrobacter_sp._A19_bc63__testmultiplegenomes.RAST.CDS.3527 and Psychrobacter_sp._A19_bc63__testmultiplegenomes.RAST.CDS.3525) or Psychrobacter_sp._A19_bc63__testmultiplegenomes.RAST.CDS.3596 or Psychrobacter_sp._A19_bc63__testmultiplegenomes.RAST.CDS.1999.
- => rnatrans in the cytosol. RNA transcription, encoded by Psychrobacter_sp._A19_bc63__testmultiplegenomes.RAST.CDS.3521 and Psychrobacter_sp._A19_bc63__testmultiplegenomes.RAST.CDS.2685 and (Psychrobacter_sp._A19_bc63__testmultiplegenomes.RAST.CDS.2000 or Psychrobacter_sp._A19_bc63__testmultiplegenomes.RAST.CDS.2001) and (Psychrobacter_sp._A19_bc63__testmultiplegenomes.RAST.CDS.2961 or Psychrobacter_sp._A19_bc63__testmultiplegenomes.RAST.CDS.2962 or Psychrobacter_sp._A19_bc63__testmultiplegenomes.RAST.CDS.2959 or Psychrobacter_sp._A19_bc63__testmultiplegenomes.RAST.CDS.2958 or Psychrobacter_sp._A19_bc63__testmultiplegenomes.RAST.CDS.2960) and Psychrobacter_sp._A19_bc63__testmultiplegenomes.RAST.CDS.3626 and (Psychrobacter_sp._A19_bc63__testmultiplegenomes.RAST.CDS.2961 or Psychrobacter_sp._A19_bc63__testmultiplegenomes.RAST.CDS.2958 or Psychrobacter_sp._A19_bc63__testmultiplegenomes.RAST.CDS.2959 or Psychrobacter_sp._A19_bc63__testmultiplegenomes.RAST.CDS.2962 or Psychrobacter_sp._A19_bc63__testmultiplegenomes.RAST.CDS.2960) and Psychrobacter_sp._A19_bc63__testmultiplegenomes.RAST.CDS.599 and Psychrobacter_sp._A19_bc63__testmultiplegenomes.RAST.CDS.390.
- Ammonium + Glyoxylate => H2O + imogly in the cytosol. RXN 13329c, encoded by unknown gene.
- Adenosine 5'-phosphosulfate + Reduced thioredoxin => H+ + AMP + Sulfite + Oxidized thioredoxin in the cytosol. AMP sulfite thioredoxin disulfide oxidoreductaseadenosine 5 phosphosulfate forming (EC 1.8.4.10), encoded by Psychrobacter_sp._A19_bc63__testmultiplegenomes.RAST.CDS.1646.
- H2O + Oxidized thioredoxin + peptmet_L <=> Reduced thioredoxin + peptmetox_L in the cytosol. peptide methionine thioredoxin disulfide S oxidoreductase (EC 1.8.4.12), encoded by Psychrobacter_sp._A19_bc63__testmultiplegenomes.RAST.CDS.1580 or Psychrobacter_sp._A19_bc63__testmultiplegenomes.RAST.CDS.1581 or Psychrobacter_sp._A19_bc63__testmultiplegenomes.RAST.CDS.2044 or Psychrobacter_sp._A19_bc63__testmultiplegenomes.RAST.CDS.1038 or Psychrobacter_sp._A19_bc63__testmultiplegenomes.RAST.CDS.1582.
- Hydrogen peroxide + Reduced thioredoxin => 2 H2O + Oxidized thioredoxin in the cytosol. hydrogen peroxide reductase thioredoxin (EC 1.11.1.-), encoded by Psychrobacter_sp._A19_bc63__testmultiplegenomes.RAST.CDS.2188.
- H2O + Ammonium + Acetyl phosphate + Oxidized thioredoxin => H+ + Phosphate + Glycine + Reduced thioredoxin in the cytosol. acetyl phosphate ammonia thioredoxin disulfide oxidoreductaseglycine forming (EC 1.21.4.2), encoded by unknown gene.
- ATP + Bicarbonate + Holocarboxylase (biotin covalent bound to Lys residue of apoC) => H+ + ADP + Phosphate + Apocarboxylase (Lys residue) in the cytosol. biotin carboxyl carrier protein carbon dioxide ligase ADP forming (EC 6.3.4.14), encoded by (Psychrobacter_sp._A19_bc63__testmultiplegenomes.RAST.CDS.1944 or Psychrobacter_sp._A19_bc63__testmultiplegenomes.RAST.CDS.1757 or Psychrobacter_sp._A19_bc63__testmultiplegenomes.RAST.CDS.1756 or Psychrobacter_sp._A19_bc63__testmultiplegenomes.RAST.CDS.1943) and (Psychrobacter_sp._A19_bc63__testmultiplegenomes.RAST.CDS.1758 or Psychrobacter_sp._A19_bc63__testmultiplegenomes.RAST.CDS.1942 or Psychrobacter_sp._A19_bc63__testmultiplegenomes.RAST.CDS.1750).
- Acetyl-CoA + Apocarboxylase (Lys residue) => Malonyl CoA + Holocarboxylase (biotin covalent bound to Lys residue of apoC) in the cytosol. Acetyl CoA carbon dioxide ligase ADP forming (EC 6.4.1.2), encoded by Psychrobacter_sp._A19_bc63__testmultiplegenomes.RAST.CDS.549 and Psychrobacter_sp._A19_bc63__testmultiplegenomes.RAST.CDS.106.